Lactobacillus fermentum strain 103 (Tjmoutinho/Lactobacillus): Porphyrin and chlorophyll metabolism
Organism: Limosilactobacillus fermentum
16 reactions and 2 genes.
The model file names no subsystems; reactions are grouped by the subsystem or pathway that their identifiers have in BiGG, VMH, KEGG or MetaCyc, so a group may be only a fragment of its pathway.

reaction | equation | compartment | EC | gene rule | PMID
rxn06937_c: L-Glutamate:tRNA(Glu) ligase (AMP-forming) | ATP + L-Glutamate + tRNA-Glu -> PPi + AMP + H+ + L-Glutamyl-tRNA-Glu | cytosol | 6.1.1.17, 6.1.1.24 | 1613_._167_._peg_._596 | -
rxn04052_c: precorrin-8X methylmutase | 2 H+ + Cobalt-precorrin 8 <-> Cobyrinate | cytosol | 5.4.1.2, 5.4.99.60 | 1613_._167_._peg_._499 | -
rxn03512_c: Precorrin 8X 11,12-methylmutase | 3 H+ + Precorrin 8 <-> Hydrogenobyrinate | cytosol | 5.4.1.2, 5.4.99.61 | 1613_._167_._peg_._499 | -
rxn00224_c: protoheme ferro-lyase (protoporphyrin-forming) | Heme + 2 H+ -> Protoporphyrin + Fe2+ | cytosol | 4.99.1.1 | - | -
rxn02304_c: Protoporphyrinogen-IX:oxygen oxidoreductase | 6 H2O + 2 Protoporphyrin -> 3 O2 + 2 ProtoporphyrinogenIX | cytosol | 1.3.3.4 | - | -
rxn02303_c: Coproporphyrinogen:oxygen oxidoreductase(decarboxylating) | 2 H2O + 2 CO2 + ProtoporphyrinogenIX -> O2 + 2 H+ + CoproporphyrinogenIII | cytosol | 1.3.3.3 | - | -
rxn02288_c: Uroporphyrinogen-III carboxy-lyase | 4 CO2 + CoproporphyrinogenIII -> 4 H+ + UroporphyrinogenIII | cytosol | 4.1.1.37 | - | -
rxn02287_c: S-Adenosyl-L-methionine:uroporphyrin-III C-methyltransferase | 2 S-Adenosyl-L-methionine + UroporphyrinogenIII -> 2 S-Adenosyl-homocysteine + H+ + Precorrin 2 | cytosol | 2.1.1.107 | - | -
rxn02774_c: S-Adenosyl-L-methionine:uroporphyrin-III C-methyltransferase | NAD + Precorrin 2 -> NADH + 2 H+ + Sirohydrochlorin | cytosol | 1.3.1.76 | - | -
rxn02056_c: S-Adenosyl-L-methionine:uroporphyrin-III C-methyltransferase | Sirohydrochlorin + Fe2+ -> 2 H+ + Siroheme | cytosol | 4.99.1.4 | - | -
rxn05029_c: ATP:cobinamide Cobeta-adenosyltransferase | ATP + H+ + Cobinamide -> Triphosphate + Adenosyl cobinamide | cytosol | 2.5.1.17 | - | -
rxn04413_c: rxn04413 | GTP + Adenosyl cobinamide -> GDP + H+ + Adenosyl cobinamide phosphate | cytosol | 2.7.1.156 | - | -
rxn03537_c: Adenosyl cobinamide phosphate guanyltransferase | GTP + Adenosyl cobinamide phosphate -> PPi + H+ + Adenosylcobinamide-GDP | cytosol | 2.7.7.62 | - | -
rxn03538_c: Adenosylcobalamin 5'-phosphate synthase | alpha-Ribazole + Adenosylcobinamide-GDP -> H+ + GMP + Calomide | cytosol | 2.7.8.26 | - | -
rxn02897_c: Nicotinate-nucleotide:dimethylbenzimidazole phospho-D-ribosyltransferase | Nicotinate ribonucleotide + Dimethylbenzimidazole -> H+ + Niacin + alpha-Ribazole 5'-phosphate | cytosol | 2.4.2.21 | - | -
rxn03150_c: alpha-ribazole 5-phosphate phosphatase | H2O + alpha-Ribazole 5'-phosphate -> Phosphate + alpha-Ribazole | cytosol | 3.1.3.73 | - | -

Genes: 1613_._167_._peg_._596, 1613_._167_._peg_._499